One subsystem of Path2Models BMID000000141524, a genome-scale metabolic model of Thiomonas intermedia (strain K12): 3 reactions and 1 gene.
The model assigns no subsystems; reactions are grouped by the KEGG pathway of their KEGG reaction, so a group may be only a fragment of its pathway. Arrows are two-way because the pipeline did not curate directions.

1. farnesyl-diphosphate:farnesyl-diphosphate farnesyltransferase, EC 2.5.1.-, 2.5.1.103, 2.5.1.21, 2.5.1.96
   2 Farnesyl diphosphate ⇌ diphosphate(3-) + presqualene diphosphate  (intracellular)
   Genes: MetaCyc_GH6C_1685_MONOMER

2. presqualene-diphosphate diphosphate-lyase (reducing, squalene-forming), EC 1.3.1.-, 1.3.1.96, 2.5.1.21
   H(+) + presqualene diphosphate + NADPH ⇌ diphosphate(3-) + squalene + NADP(+)  (intracellular)
   Genes: MetaCyc_GH6C_1685_MONOMER

3. squalene,NADPH:oxygen oxidoreductase (2,3-epoxidizing), EC 1.14.13.132, 1.14.99.7
   H(+) + squalene + dioxygen + NADPH ⇌ (S)-2,3-epoxysqualene + H2O + NADP(+)  (intracellular)

Subsystem: Sesquiterpenoid and triterpenoid biosynthesis